One subsystem of Prevotella melaninogenica ATCC 25845 (Bhagyasri20/ScRNA_seq), a genome-scale metabolic model of Prevotella melaninogenica ATCC 25845: 4 reactions and 5 genes.
The model file names no subsystems; reactions are grouped by the subsystem or pathway that their identifiers have in BiGG, VMH, KEGG or MetaCyc, so a group may be only a fragment of its pathway.

1. GDP-L-Fucose Synthase, EC 1.1.1.271
   GDP-4-dehydro-6-deoxy-alpha-D-mannose(2-) + H+ + NADPH -> GDP-L-fucose(2-) + NADP+  (cytosol)
   Genes: g.2241.peg.671
   MetaNetX MNXR198693

2. UTP:D-Fructose-6-Phosphate 1-Phosphotransferase
   D-Fructose 6-phosphate + UTP -> D-Fructose 1,6-bisphosphate + H+ + UDP  (cytosol)
   Genes: g.2241.peg.565 or g.2241.peg.811
   MetaNetX MNXR132672

3. D-Fructose 1-Phosphate D-Glyceraldehyde-3-Phosphate-Lyase, EC 4.1.2.13
   D-Fructose 1-phosphate <-> Dihydroxyacetone phosphate + D-Glyceraldehyde  (cytosol)
   Genes: g.2241.peg.1573
   MetaNetX MNXR204805

4. Triokinase, EC 2.7.1.28
   ATP-energy + D-Glyceraldehyde -> ADP + Glyceraldehyde 3-phosphate + H+  (cytosol)
   Genes: g.2241.peg.2274
   Rhea 13941, 13942; KEGG R01059; MetaNetX MNXR146589

Subsystem: Fructose and mannose metabolism